1262914.0 (lanl/friendlyNets): Arginine and proline metabolism
Organism: Phascolarctobacterium sp. CAG:207
19 reactions and 16 genes.
The model file names no subsystems; reactions are grouped by the subsystem or pathway that their identifiers have in BiGG, VMH, KEGG or MetaCyc, so a group may be only a fragment of its pathway.

1. Creatinine iminohydrolase (rxn02090_c0), EC 3.5.4.1, 3.5.4.21
   Creatinine + H2O + H+ <=> NH3 + N-Methylhydantoin  (cytosol)
   Genes: CDB45916.1

2. N2-Acetyl-L-ornithine:2-oxoglutarate aminotransferase (rxn01637_c0), EC 2.6.1.11
   2-Oxoglutarate + N-Acetylornithine <=> 2-Acetamido-5-oxopentanoate + L-Glutamate  (cytosol)
   Genes: CDB45973.1

3. ATP:L-glutamate 5-phosphotransferase (rxn00179_c0), EC 2.7.2.11
   L-Glutamate + ATP => L-Glutamyl 5-phosphate + ADP  (cytosol)
   Genes: CDB45256.1

4. L-glutamate-5-semialdehyde:NADP+ 5-oxidoreductase (phosphorylating) (rxn02373_c0), EC 1.2.1.41
   NADPH + H+ + L-Glutamyl 5-phosphate => L-Glutamate5-semialdehyde + NADP + Phosphate  (cytosol)
   Genes: CDB45257.1

5. L-glutamate 5-semialdehyde dehydratase (spontaneous) (rxn02374_c0)
   L-Glutamate5-semialdehyde => H2O + H+ + 1-Pyrroline-5-carboxylate  (cytosol)

6. L-Proline:NADP+ 5-oxidoreductase (rxn00931_c0), EC 1.5.1.2
   NADP + L-Proline <=> 1-Pyrroline-5-carboxylate + NADPH + 2 H+  (cytosol)
   Genes: CDB45647.1

7. L-Proline:NAD+ 5-oxidoreductase (rxn00929_c0), EC 1.5.1.2
   NAD + L-Proline <=> NADH + 2 H+ + 1-Pyrroline-5-carboxylate  (cytosol)
   Genes: CDB45647.1

8. Acetyl-CoA:L-glutamate N-acetyltransferase (rxn00192_c0), EC 2.3.1.1
   Acetyl-CoA + L-Glutamate => N-Acetyl-L-glutamate + CoA + H+  (cytosol)
   Genes: CDB46674.1 or CDB46955.1 or CDB45975.1

9. N2-Acetyl-L-ornithine:L-glutamate N-acetyltransferase (rxn01636_c0), EC 2.3.1.35
   N-Acetylornithine + L-Glutamate <=> Ornithine + N-Acetyl-L-glutamate  (cytosol)
   Genes: CDB45975.1

10. L-ornithine carboxy-lyase (putrescine-forming) (rxn00470_c0), EC 4.1.1.17
   Ornithine + H+ => Putrescine + CO2  (cytosol)
   Genes: CDB46095.1 or CDB45808.1

11. carboxyspermidine:NADP+ oxidoreductase (rxn15947_c0), EC 1.5.1.-, 1.5.1.43
   NADPH + H+ + Putrescine + L-Aspartate4-semialdehyde => H2O + NADP + (2S)-2-amino-5-[(3-aminopropyl)amino]pentanoate  (cytosol)

12. carboxyspermidine carboxy-lyase (spermidine-forming) (rxn15949_c0), EC 4.1.1.-, 4.1.1.96
   (2S)-2-amino-5-[(3-aminopropyl)amino]pentanoate + H+ => CO2 + Spermidine  (cytosol)

13. N2-Acetyl-L-ornithine amidohydrolase (rxn00469_c0), EC 3.5.1.14, 3.5.1.16
   H2O + N-Acetylornithine <=> Acetate + Ornithine  (cytosol)
   Genes: CDB46774.1

14. N-acetyl-L-citrulline amidohydrolase (rxn15972_c0), EC 3.5.1.16
   N-Acetyl-L-citrulline + H2O <=> Acetate + Citrulline  (cytosol)
   Genes: CDB46774.1

15. Carbamoyl-phosphate:L-ornithine carbamoyltransferase (rxn01019_c0), EC 2.1.3.3
   Ornithine + Carbamoylphosphate => Phosphate + H+ + Citrulline  (cytosol)
   Genes: CDB45972.1

16. ATP:N-acetyl-L-glutamate 5-phosphotransferase (rxn01917_c0), EC 2.7.2.8
   ATP + N-Acetyl-L-glutamate <=> n-acetylglutamyl-phosphate + ADP  (cytosol)
   Genes: CDB45974.1

17. N-acetyl-L-glutamate-5-semialdehyde:NADP+ 5-oxidoreductase (phosphrylating) (rxn02465_c0), EC 1.2.1.38
   NADPH + H+ + n-acetylglutamyl-phosphate => NADP + Phosphate + 2-Acetamido-5-oxopentanoate  (cytosol)
   Genes: CDB45976.1

18. 4-Guanidinobutanamide amidohydrolase (rxn02275_c0), EC 3.5.1.4
   4-Guanidinobutanamide + H2O => 4-Guanidinobutanoate + NH3  (cytosol)
   Genes: CDB46653.1

19. L-arginine carboxy-lyase (agmatine-forming) (rxn00405_c0), EC 4.1.1.19
   L-Arginine + H+ => Agmatine + CO2  (cytosol)
   Genes: CDB46095.1 or CDB45807.1